Valine, leucine and isoleucine biosynthesis in Paenibacillus sp. JDR-2
Subsystem of KBase model GCF_000023585.1, a genome-scale metabolic model of Paenibacillus sp. JDR-2. It holds 9 reactions and 9 genes.
The model file names no subsystems; reactions are grouped by the subsystem or pathway that their identifiers have in BiGG, VMH, KEGG or MetaCyc, so a group may be only a fragment of its pathway.

reaction | equation | compartment | EC | gene rule | PMID
rxn00902_c0: acetyl-CoA:3-methyl-2-oxobutanoate C-acetyltransferase (thioester-hydrolysing, carboxymethyl-forming) | H2O + Acetyl-CoA + 3-Methyl-2-oxobutanoate => CoA + H+ + 2-Isopropylmalate | cytosol | 2.3.3.13, 4.1.3.12 | PJDR2_RS06815 and PJDR2_RS05350 | -
rxn02789_c0: 2-Isopropylmalate hydro-lyase | 2-Isopropylmalate <=> H2O + 2-Isopropylmaleate | cytosol | 4.2.1.33 | PJDR2_RS12575 or PJDR2_RS12570 or (PJDR2_RS12575 and PJDR2_RS12570) | -
rxn02811_c0: 3-Isopropylmalate hydro-lyase | 3-Isopropylmalate <=> H2O + 2-Isopropylmaleate | cytosol | 4.2.1.33 | PJDR2_RS12575 or PJDR2_RS12570 or (PJDR2_RS12575 and PJDR2_RS12570) | -
rxn03436_c0: (S)-2-Aceto-2-hydroxybutanoate:NADP+ oxidoreductase (isomerizing) | 2-Aceto-2-hydroxybutanoate <=> (R)-3-Hydroxy-3-methyl-2-oxopentanoate | cytosol | 1.1.1.86, 5.4.99.3 | PJDR2_RS06810 | -
rxn03435_c0: (R)-2,3-Dihydroxy-3-methylpentanoate:NADP+ oxidoreductase (isomerizing) | NADP + 2,3-Dihydroxy-3-methylvalerate <=> NADPH + H+ + (R)-3-Hydroxy-3-methyl-2-oxopentanoate | cytosol | 1.1.1.86 | PJDR2_RS06810 | -
rxn03062_c0: 3-Isopropylmalate:NAD+ oxidoreductase | NAD + 3-Isopropylmalate <=> NADH + H+ + 2-isopropyl-3-oxosuccinate | cytosol | 1.1.1.85 | PJDR2_RS06825 | -
rxn01573_c0: L-Isoleucine:NAD+ oxidoreductase(deaminating) | H2O + NAD + L-Isoleucine <=> NADH + NH3 + H+ + 3MOP | cytosol | 1.4.1.9 | PJDR2_RS30025 | -
rxn03437_c0: (R)-2,3-Dihydroxy-3-methylpentanoate hydro-lyase | 2,3-Dihydroxy-3-methylvalerate => H2O + 3MOP | cytosol | 4.2.1.9 | PJDR2_RS21845 and PJDR2_RS16095 | -
rxn03068_c0: (R)-2,3-Dihydroxy-3-methylbutanoate:NADP+ oxidoreductase (isomerizing) | NADP + 2,3-Dihydroxy-isovalerate <=> NADPH + H+ + 2-Oxo-3-hydroxyisovalerate | cytosol | 1.1.1.86 | PJDR2_RS06810 | -